# Metabolic pathways - Sphingobium indicum B90A (part 6 of 8)
KEGG pathway sinb01100
Organism: Sphingobium indicum B90A (Prokaryotes > Bacteria > Alphaproteobacteria > Sphingobium)
Projected from a reference pathway through KEGG orthologs, so not all of it need apply to this organism.

[Further reactions]
  Succinate semialdehyde <=> Succinate. Succinate semialdehyde + NAD+ + H2O <=> Succinate + NADH + H+ (R00713, EC 1.2.1.16). Catalysed by succinate-semialdehyde dehydrogenase / glutarate-semialdehyde dehydrogenase: SIDU_10895, SIDU_17665.
  Succinate semialdehyde <=> Succinate. Succinate semialdehyde + NADP+ + H2O <=> Succinate + NADPH + H+ (R00714, EC 1.2.1.16, 1.2.1.79). Catalysed by succinate-semialdehyde dehydrogenase / glutarate-semialdehyde dehydrogenase: SIDU_10895, SIDU_17665.
  L-Arogenate <=> L-Tyrosine. L-Arogenate + NAD+ <=> L-Tyrosine + CO2 + NADH + H+ (R00732, EC 1.3.1.43). Catalysed by cyclohexadieny/prephenate dehydrogenase: SIDU_15170.
  Benzyl alcohol <=> Benzaldehyde. Benzyl alcohol + NAD+ <=> Benzaldehyde + NADH + H+ (R01763, EC 1.1.1.90). Catalysed by aryl-alcohol dehydrogenase: SIDU_11190, SIDU_13885.
  L-Ornithine <=> D-Ornithine (R00672, EC 5.1.1.10). Catalysed by amino-acid racemase: SIDU_09385.
  L-Arogenate <=> L-Phenylalanine. L-Arogenate <=> L-Phenylalanine + H2O + CO2 (R00691, EC 4.2.1.51). Catalysed by prephenate dehydratase: SIDU_00385.
  UDP-glucuronate <=> UDP-D-xylose. UDP-glucuronate <=> UDP-D-xylose + CO2 (R01384, EC 4.1.1.35). Catalysed by UDP-glucuronate decarboxylase: SIDU_08635.
  L-Ornithine <=> Putrescine. L-Ornithine <=> Putrescine + CO2 (R00670, EC 4.1.1.17). Catalysed by ornithine decarboxylase: SIDU_05710.
  D-Arginine <=> 5-Guanidino-2-oxopentanoate. D-Arginine + Acceptor + H2O <=> 5-Guanidino-2-oxopentanoate + Ammonia + Reduced acceptor (R11018, EC 1.4.99.6). Catalysed by D-arginine dehydrogenase: SIDU_02795.
  Hexadecanoic acid <=> Palmitoyl-CoA. ATP + Hexadecanoic acid + CoA <=> AMP + Palmitoyl-CoA + Diphosphate (R01280, EC 6.2.1.3). Catalysed by long-chain-fatty-acid---CoA ligase: SIDU_08025, SIDU_11595, SIDU_14485, SIDU_15040.
  Ubiquinone + NADH + H+ => Ubiquinol + NAD+. Ubiquinone + NADH + H+ + 4 H+ <=> Ubiquinol + NAD+ + 4 H+ (R11945, EC 7.1.1.2). Catalysed by NADH-quinone oxidoreductase subunit A: SIDU_07690; NADH-quinone oxidoreductase subunit B: SIDU_07685; NADH-quinone oxidoreductase subunit C: SIDU_07680; NADH-quinone oxidoreductase subunit D: SIDU_07675; NADH-quinone oxidoreductase subunit E: SIDU_07670; NADH-quinone oxidoreductase subunit F: SIDU_07665; NADH-quinone oxidoreductase subunit G: SIDU_07655; NADH-quinone oxidoreductase subunit H: SIDU_07650; NADH-quinone oxidoreductase subunit I: SIDU_07645; NADH-quinone oxidoreductase subunit J: SIDU_07640; NADH-quinone oxidoreductase subunit K: SIDU_07635; NADH-quinone oxidoreductase subunit L: SIDU_07630; NADH-quinone oxidoreductase subunit M: SIDU_07625; NADH-quinone oxidoreductase subunit N: SIDU_07620.
  D-Ribose 5-phosphate <=> 5-Phospho-alpha-D-ribose 1-diphosphate. ATP + D-Ribose 5-phosphate <=> AMP + 5-Phospho-alpha-D-ribose 1-diphosphate (R01049, EC 2.7.6.1). Catalysed by ribose-phosphate pyrophosphokinase: SIDU_12160, SIDU_14505.
  Thiosulfate <=> Sulfate. Thiosulfate + 5 H2O + 8 Ferricytochrome c <=> 2 Sulfate + 8 Ferrocytochrome c + 10 H+ (R10151). Catalysed by sulfur-oxidizing protein SoxY: SIDU_18330.
  2-Oxoadipate <=> Glutaryl-CoA. 2-Oxoadipate + CoA + NAD+ <=> Glutaryl-CoA + CO2 + NADH + H+ (R01933, EC 1.2.1.-). Catalysed by dihydrolipoyl dehydrogenase: SIDU_02865, SIDU_05045; 2-oxoglutarate dehydrogenase E2 component (dihydrolipoamide succinyltransferase): SIDU_02855.
  Malonyl-[acyl-carrier protein] + Hexadecanoyl-[acp] <=> 3-Oxostearoyl-[acp]. Hexadecanoyl-[acp] + Malonyl-[acyl-carrier protein] <=> 3-Oxostearoyl-[acp] + Acyl-carrier protein + CO2 (R07762, EC 2.3.1.179). Catalysed by 3-oxoacyl-[acyl-carrier-protein] synthase II: SIDU_06595.
  3-Oxostearoyl-[acp] <=> (3R)-3-Hydroxyoctadecanoyl-[acyl-carrier protein]. 3-Oxostearoyl-[acp] + NADPH + H+ <=> (3R)-3-Hydroxyoctadecanoyl-[acyl-carrier protein] + NADP+ (R07763, EC 1.1.1.100). Catalysed by 3-oxoacyl-[acyl-carrier protein] reductase: SIDU_01345, SIDU_01350, SIDU_06605, SIDU_08305.
  (3R)-3-Hydroxyoctadecanoyl-[acyl-carrier protein] <=> (2E)-Octadecenoyl-[acp]. (3R)-3-Hydroxyoctadecanoyl-[acyl-carrier protein] <=> (2E)-Octadecenoyl-[acp] + H2O (R07764, EC 2.3.1.-, 4.2.1.-). Catalysed by 3-hydroxyacyl-[acyl-carrier-protein] dehydratase: SIDU_02975.
  (2E)-Octadecenoyl-[acp] <=> Octadecanoyl-[acyl-carrier protein]. (2E)-Octadecenoyl-[acp] + NADH + H+ <=> Octadecanoyl-[acyl-carrier protein] + NAD+ (R07765, EC 1.3.1.9). Catalysed by enoyl-[acyl-carrier protein] reductase I: SIDU_17075; enoyl-[acyl-carrier protein] reductase II: SIDU_02605.
  Retinol <=> Retinal. Retinol + NAD+ <=> Retinal + NADH + H+ (R02124, EC 1.1.1.1). Catalysed by S-(hydroxymethyl)glutathione dehydrogenase / alcohol dehydrogenase: SIDU_11965, SIDU_13870; alcohol dehydrogenase, propanol-preferring: SIDU_12270.
  Links beta-Carotene and Zeaxanthin. beta-Carotene + 4 Reduced ferredoxin + 2 H+ + 2 Oxygen <=> Zeaxanthin + 4 Oxidized ferredoxin + 2 H2O (R09747, EC 1.14.15.24). Catalysed by beta-carotene 3-hydroxylase: SIDU_10345.
  CoA <=> Acyl-carrier protein. CoA + Apo-[acyl-carrier protein] <=> Adenosine 3',5'-bisphosphate + Acyl-carrier protein (R01625, EC 2.7.8.7). Catalysed by holo-[acyl-carrier protein] synthase: SIDU_10440, SIDU_16750.
  Pantetheine 4'-phosphate <=> Dephospho-CoA. Dephospho-CoA + H2O <=> Pantetheine 4'-phosphate + AMP (R03036, EC 3.6.1.9). Catalysed by nucleoside triphosphate diphosphatase: mazG (SIDU_06290).
  Acetoacetyl-CoA <=> Acetoacetate. Succinyl-CoA + Acetoacetate <=> Succinate + Acetoacetyl-CoA (R00410, EC 2.8.3.5). Catalysed by 3-oxoacid CoA-transferase subunit A: SIDU_03100, SIDU_10965, SIDU_13465; 3-oxoacid CoA-transferase subunit B: SIDU_03095, SIDU_10970, SIDU_13460.
  Acetoacetyl-CoA <=> (S)-3-Hydroxybutanoyl-CoA. (S)-3-Hydroxybutanoyl-CoA + NADP+ <=> Acetoacetyl-CoA + NADPH + H+ (R01976, EC 1.1.1.157). Catalysed by 3-hydroxybutyryl-CoA dehydrogenase: SIDU_16225.
  (S)-3-Hydroxybutanoyl-CoA <=> (R)-3-Hydroxybutanoyl-CoA (R03276, EC 5.1.2.3). Catalysed by 3-hydroxyacyl-CoA dehydrogenase / enoyl-CoA hydratase / 3-hydroxybutyryl-CoA epimerase: SIDU_04960.
  (R)-3-Hydroxybutanoyl-CoA <=> Poly-beta-hydroxybutyrate. n (R)-3-Hydroxybutanoyl-CoA <=> Poly-beta-hydroxybutyrate + n CoA (R04254, EC 2.3.1.304). Catalysed by poly[(R)-3-hydroxyalkanoate] polymerase subunit PhaC: SIDU_05855, SIDU_13245.
  Poly-beta-hydroxybutyrate <=> (R)-3-((R)-3-Hydroxybutanoyloxy)butanoate. Poly-beta-hydroxybutyrate + H2O <=> Poly[(R)-3-hydroxybutanoate]x + (R)-3-((R)-3-Hydroxybutanoyloxy)butanoate (R05118, EC 3.1.1.75). Catalysed by poly(3-hydroxybutyrate) depolymerase: SIDU_03820.
  Episterol <=> 5,7,24(28)-Ergostatrienol. Episterol + 2 Ferrocytochrome b5 + Oxygen + 2 H+ <=> 5,7,24(28)-Ergostatrienol + 2 Ferricytochrome b5 + 2 H2O (R07505). Catalysed by Delta7-sterol 5-desaturase: SIDU_00390.
  Propanoyl-CoA <=> 2-Methylacetoacetyl-CoA. Propanoyl-CoA + Acetyl-CoA <=> CoA + 2-Methylacetoacetyl-CoA (R00927, EC 2.3.1.16). Catalysed by acetyl-CoA acyltransferase: SIDU_15070, SIDU_16895.
  Propanoyl-CoA <=> Enzyme N6-(S-propyldihydrolipoyl)lysine. Propanoyl-CoA + Enzyme N6-(dihydrolipoyl)lysine <=> CoA + Enzyme N6-(S-propyldihydrolipoyl)lysine (R10998, EC 2.3.1.168). Catalysed by 2-oxoisovalerate dehydrogenase E2 component (dihydrolipoyl transacylase): SIDU_07785.
  2-Chloro-3-oxoadipate <=> 2,5-Dichloro-4-oxohex-2-enedioate. 2,5-Dichloro-4-oxohex-2-enedioate + 2 NADH + 2 H+ <=> 2-Chloro-3-oxoadipate + Hydrochloric acid + 2 NAD+ (R06848, EC 1.3.1.32). Catalysed by maleylacetate reductase: SIDU_11255.
  2,5-Dichloro-4-oxohex-2-enedioate <=> 2,5-Dichloro-carboxymethylenebut-2-en-4-olide. 2,5-Dichloro-carboxymethylenebut-2-en-4-olide + H2O <=> 2,5-Dichloro-4-oxohex-2-enedioate (R06835, EC 3.1.1.45). Catalysed by carboxymethylenebutenolidase: SIDU_04780, SIDU_09940, SIDU_15600.
  2,3,5-Trichloro-cis,cis-muconate <=> 3,4,6-Trichlorocatechol. 3,4,6-Trichlorocatechol + Oxygen <=> 2,3,5-Trichloro-cis,cis-muconate (R06833, EC 1.13.11.-). Catalysed by chlorocatechol 1,2-dioxygenase: SIDU_04785.
  L-Glutamate <=> L-Glutamine. L-Glutamine + H2O <=> L-Glutamate + Ammonia (R00256, EC 3.5.1.2, 6.3.5.5). Catalysed by glutaminase: SIDU_04575; carbamoyl-phosphate synthase large subunit: SIDU_07405, SIDU_16020; carbamoyl-phosphate synthase small subunit: SIDU_07420; phosphoribosylformylglycinamidine synthase subunit PurQ / glutaminase: SIDU_07255.
  L-Glutamate <=> D-Glutamate (R00260, EC 5.1.1.3). Catalysed by glutamate racemase: SIDU_05750.
  2-Oxoglutarate <=> L-Glutamate. 2 L-Glutamate + NADP+ <=> L-Glutamine + 2-Oxoglutarate + NADPH + H+ (R00114, EC 1.4.1.13). Catalysed by glutamate synthase (NADPH) large chain: SIDU_14115; glutamate synthase (NADPH) small chain: SIDU_14105.
  L-Glutamate <=> (S)-1-Pyrroline-5-carboxylate. (S)-1-Pyrroline-5-carboxylate + NAD+ + 2 H2O <=> L-Glutamate + NADH + H+ (R00707, EC 1.2.1.88). Catalysed by RHH-type transcriptional regulator, proline utilization regulon repressor / proline dehydrogenase / delta 1-pyrroline-5-carboxylate dehydrogenase: putA.
  2-Oxoglutarate <=> L-Glutamate. L-Glutamate + NAD+ + H2O <=> 2-Oxoglutarate + Ammonia + NADH + H+ (R00243, EC 1.4.1.2). Catalysed by glutamate dehydrogenase: SIDU_09490.
  (4R)-4-Hydroxy-2-oxoglutarate <=> L-erythro-4-Hydroxyglutamate. L-erythro-4-Hydroxyglutamate + 2-Oxoglutarate <=> (4R)-4-Hydroxy-2-oxoglutarate + L-Glutamate (R05052, EC 2.6.1.1). Catalysed by aspartate aminotransferase: SIDU_09745.
  L-erythro-4-Hydroxyglutamate <=> L-1-Pyrroline-3-hydroxy-5-carboxylate. L-1-Pyrroline-3-hydroxy-5-carboxylate + NAD+ + 2 H2O <=> L-erythro-4-Hydroxyglutamate + NADH + H+ (R04444, EC 1.2.1.88). Catalysed by RHH-type transcriptional regulator, proline utilization regulon repressor / proline dehydrogenase / delta 1-pyrroline-5-carboxylate dehydrogenase: putA.
  L-erythro-4-Hydroxyglutamate <=> L-1-Pyrroline-3-hydroxy-5-carboxylate. L-1-Pyrroline-3-hydroxy-5-carboxylate + NADP+ + 2 H2O <=> L-erythro-4-Hydroxyglutamate + NADPH + H+ (R04445, EC 1.2.1.88). Catalysed by RHH-type transcriptional regulator, proline utilization regulon repressor / proline dehydrogenase / delta 1-pyrroline-5-carboxylate dehydrogenase: putA.
  L-erythro-4-Hydroxyglutamate <=> L-4-Hydroxyglutamate semialdehyde. L-erythro-4-Hydroxyglutamate + NADH + H+ <=> L-4-Hydroxyglutamate semialdehyde + NAD+ + H2O (R05051, EC 1.2.1.88). Catalysed by RHH-type transcriptional regulator, proline utilization regulon repressor / proline dehydrogenase / delta 1-pyrroline-5-carboxylate dehydrogenase: putA.
  (4R)-4-Hydroxy-2-oxoglutarate <=> L-erythro-4-Hydroxyglutamate. D-Aspartate + (4R)-4-Hydroxy-2-oxoglutarate <=> Oxaloacetate + L-erythro-4-Hydroxyglutamate (R05053, EC 2.6.1.21). Catalysed by D-alanine transaminase: SIDU_17185.
  Hydroxypyruvate <=> 2-Hydroxy-3-oxopropanoate (R01394, EC 5.3.1.22). Catalysed by hydroxypyruvate isomerase: SIDU_11590.
  Glycine <=> L-Threonine. L-Threonine <=> Glycine + Acetaldehyde (R00751, EC 4.1.2.48). Catalysed by threonine aldolase: SIDU_16340.
  L-Aspartate <=> D-Aspartate (R00491, EC 5.1.1.13). Catalysed by aspartate racemase: SIDU_02340.
  Acetate <=> Acetyl-CoA. ATP + Acetate + CoA <=> ADP + Acetyl-CoA + Orthophosphate (R00229, EC 6.2.1.13). Catalysed by acetate---CoA ligase (ADP-forming): SIDU_17210.
  Acetate <=> Acetyl adenylate. ATP + Acetate <=> Diphosphate + Acetyl adenylate (R00316, EC 6.2.1.1). Catalysed by acetyl-CoA synthetase: SIDU_16405, SIDU_18315.
  Acetyl adenylate <=> Acetyl-CoA. Acetyl adenylate + CoA <=> AMP + Acetyl-CoA (R00236, EC 6.2.1.1). Catalysed by acetyl-CoA synthetase: SIDU_16405, SIDU_18315.
  Acetaldehyde <=> Acetate. Acetaldehyde + NAD+ + H2O <=> Acetate + NADH + H+ (R00710, EC 1.2.1.3). Catalysed by aldehyde dehydrogenase (NAD+): SIDU_13890.
  Acetaldehyde <=> Acetate. Acetaldehyde + NADP+ + H2O <=> Acetate + NADPH + H+ (R00711, EC 1.2.1.-). Catalysed by aldehyde dehydrogenase: SIDU_12275, SIDU_18405.
  alpha-D-Ribose 1,2-cyclic phosphate 5-phosphate <=> D-Ribose 1,5-bisphosphate. alpha-D-Ribose 1,2-cyclic phosphate 5-phosphate + H2O <=> D-Ribose 1,5-bisphosphate (R10205, EC 3.1.4.55). Catalysed by phosphoribosyl 1,2-cyclic phosphate phosphodiesterase: SIDU_06305.
  Acetyl phosphate <=> Acetate. Acetyl phosphate + H2O <=> Acetate + Orthophosphate (R00317, EC 3.6.1.7). Catalysed by acylphosphatase: SIDU_06220.
  Pyruvate <=> Acetyl-CoA. Pyruvate + CoA + NAD+ <=> Acetyl-CoA + CO2 + NADH + H+ (R00209, EC 1.2.1.104). Catalysed by pyruvate dehydrogenase E1 component subunit alpha: SIDU_07355; pyruvate dehydrogenase E1 component subunit beta: SIDU_07350; dihydrolipoyl dehydrogenase: SIDU_02865, SIDU_05045; pyruvate dehydrogenase E2 component (dihydrolipoyllysine-residue acetyltransferase): SIDU_05035.
  Pyruvate <=> L-Cysteine. L-Cysteine + H2O <=> Hydrogen sulfide + Pyruvate + Ammonia (R00782, EC 4.4.1.13). Catalysed by cysteine-S-conjugate beta-lyase: SIDU_10330.
  L-Cystine <=> Thiocysteine. L-Cystine + H2O <=> Pyruvate + Ammonia + Thiocysteine (R02408, EC 4.4.1.13). Catalysed by cysteine-S-conjugate beta-lyase: SIDU_10330.
  L-Cysteate <=> 3-Sulfopyruvate. L-Cysteate + 2-Oxoglutarate <=> 3-Sulfopyruvate + L-Glutamate (R02433, EC 2.6.1.1). Catalysed by aspartate aminotransferase: SIDU_09745.
  Pyruvate <=> D-Alanine. D-Alanine + 2-Oxoglutarate <=> Pyruvate + D-Glutamate (R01148, EC 2.6.1.21). Catalysed by D-alanine transaminase: SIDU_17185.
  D-Alanine <=> D-Alanyl-D-alanine. ATP + 2 D-Alanine <=> ADP + Orthophosphate + D-Alanyl-D-alanine (R01150, EC 6.3.2.4). Catalysed by D-alanine-D-alanine ligase: SIDU_00905.
  Pyruvate <=> D-Alanine. D-Amino acid + Pyruvate <=> 2-Oxo acid + D-Alanine (R01344, EC 2.6.1.21). Catalysed by D-alanine transaminase: SIDU_17185.
  Pyruvate <=> Mercaptopyruvate. Mercaptopyruvate + Thioredoxin <=> Hydrogen sulfide + Pyruvate + Thioredoxin disulfide (R03105, EC 2.8.1.2). Catalysed by thiosulfate/3-mercaptopyruvate sulfurtransferase: sseA (SIDU_10325).
  L-Cysteine <=> D-Cysteine (R00903, EC 5.1.1.10). Catalysed by amino-acid racemase: SIDU_09385.
  3-Sulfinylpyruvate <=> 3-Sulfino-L-alanine. 3-Sulfino-L-alanine + 2-Oxoglutarate <=> 3-Sulfinylpyruvate + L-Glutamate (R02619, EC 2.6.1.1). Catalysed by aspartate aminotransferase: SIDU_09745.
  L-Cysteine + [Enzyme]-cysteine <=> [Enzyme]-S-sulfanylcysteine. [Enzyme]-cysteine + L-Cysteine <=> [Enzyme]-S-sulfanylcysteine + L-Alanine (R07460, EC 2.8.1.7). Catalysed by cysteine desulfurase: SIDU_04485, SIDU_04490.
  Mercaptopyruvate <=> L-Cysteine. L-Cysteine + 2-Oxoglutarate <=> Mercaptopyruvate + Glutamate (R00896, EC 2.6.1.1). Catalysed by aspartate aminotransferase: SIDU_09745.
  Phosphoenolpyruvate <=> Pyruvate. Nucleoside triphosphate + Pyruvate <=> NDP + Phosphoenolpyruvate (R02320, EC 2.7.1.40). Catalysed by pyruvate kinase: SIDU_13635.
  Oxaloacetate <=> L-Aspartate. L-Aspartate + H2O + Oxygen <=> Oxaloacetate + Ammonia + Hydrogen peroxide (R00357, EC 1.4.3.16). Catalysed by L-aspartate oxidase: SIDU_00320.
  Glyoxylate <=> Glycolate. Glycolate + NAD+ <=> Glyoxylate + NADH + H+ (R00717, EC 1.1.1.26). Catalysed by glyoxylate reductase: SIDU_03770.
  2-Oxoglutarate <=> Succinyl-CoA. 2-Oxoglutarate + CoA + NAD+ <=> Succinyl-CoA + CO2 + NADH + H+ (R08549, EC 1.2.1.105). Catalysed by 2-oxoglutarate dehydrogenase E1 component: sucA; dihydrolipoyl dehydrogenase: SIDU_02865, SIDU_05045; 2-oxoglutarate dehydrogenase E2 component (dihydrolipoamide succinyltransferase): SIDU_02855.
  D-Glutamate <=> D-Glutamine. D-Glutamine + H2O <=> D-Glutamate + Ammonia (R01579, EC 3.5.1.2). Catalysed by glutaminase: SIDU_04575; phosphoribosylformylglycinamidine synthase subunit PurQ / glutaminase: SIDU_07255.
  L-Glutamine <=> D-Glutamine (R00579, EC 5.1.1.10). Catalysed by amino-acid racemase: SIDU_09385.
  2-Hydroxy-6-oxoocta-2,4,7-trienoate <=> 3-Vinylcatechol. 3-Vinylcatechol + Oxygen <=> 2-Hydroxy-6-oxoocta-2,4,7-trienoate (R05404, EC 1.13.11.2). Catalysed by catechol 2,3-dioxygenase: SIDU_08285.
  2-Methylpropanoyl-CoA <=> 2-Methylprop-2-enoyl-CoA. 2-Methylpropanoyl-CoA + Acceptor <=> 2-Methylprop-2-enoyl-CoA + Reduced acceptor (R02661, EC 1.3.8.7). Catalysed by acyl-CoA dehydrogenase: SIDU_01355, SIDU_11335, SIDU_11985, SIDU_16845, SIDU_16930, SIDU_17880.
  2-Methylprop-2-enoyl-CoA <=> (S)-3-Hydroxyisobutyryl-CoA. 2-Methylprop-2-enoyl-CoA + H2O <=> (S)-3-Hydroxyisobutyryl-CoA (R04224, EC 4.2.1.17). Catalysed by enoyl-CoA hydratase: SIDU_04990; 3-hydroxyacyl-CoA dehydrogenase / enoyl-CoA hydratase / 3-hydroxybutyryl-CoA epimerase: SIDU_04960.
  (S)-3-Hydroxyisobutyrate <=> (S)-Methylmalonate semialdehyde. (S)-3-Hydroxyisobutyrate + NAD+ <=> (S)-Methylmalonate semialdehyde + NADH + H+ (R05066, EC 1.1.1.31). Catalysed by 3-hydroxyisobutyrate dehydrogenase: SIDU_04995.
  (S)-Methylmalonate semialdehyde <=> Propanoyl-CoA. (S)-Methylmalonate semialdehyde + CoA + NAD+ <=> Propanoyl-CoA + CO2 + NADH + H+ (R00935, EC 1.2.1.27). Catalysed by malonate-semialdehyde dehydrogenase (acetylating) / methylmalonate-semialdehyde dehydrogenase: SIDU_18215.
  (S)-Methylmalonate semialdehyde <=> Methylmalonate. (S)-Methylmalonate semialdehyde + NAD+ + H2O <=> Methylmalonate + NADH + H+ (R03869, EC 1.2.1.3). Catalysed by aldehyde dehydrogenase (NAD+): SIDU_13890.
  2-Methylpropanoyl-CoA <=> [Dihydrolipoyllysine-residue (2-methylpropanoyl)transferase] S-(2-methylpropanoyl)dihydrolipoyllysine. 2-Methylpropanoyl-CoA + Enzyme N6-(dihydrolipoyl)lysine <=> CoA + [Dihydrolipoyllysine-residue (2-methylpropanoyl)transferase] S-(2-methylpropanoyl)dihydrolipoyllysine (R02662, EC 2.3.1.168). Catalysed by 2-oxoisovalerate dehydrogenase E2 component (dihydrolipoyl transacylase): SIDU_07785.
  (9Z,12Z,15Z)-Octadecatrienoic acid <=> Phosphatidylcholine. Phosphatidylcholine + H2O <=> 1-Acyl-sn-glycero-3-phosphocholine + (9Z,12Z,15Z)-Octadecatrienoic acid (R07859, EC 3.1.1.4). Catalysed by phospholipase A1/A2: SIDU_18595.
  (9Z,12Z,15Z)-Octadecatrienoic acid <=> Phosphatidylcholine. Phosphatidylcholine + H2O <=> 2-Acyl-sn-glycero-3-phosphocholine + (9Z,12Z,15Z)-Octadecatrienoic acid (R07860, EC 3.1.1.32). Catalysed by phospholipase A1/A2: SIDU_18595.
  Phenylpyruvate <=> 2-Hydroxyphenylacetate. Phenylpyruvate + Oxygen <=> 2-Hydroxyphenylacetate + CO2 (R01372, EC 1.13.11.27). Catalysed by 4-hydroxyphenylpyruvate dioxygenase: SIDU_18125.
  D-Phenylalanine <=> Phenylpyruvate. D-Phenylalanine + 2-Oxoglutarate <=> Phenylpyruvate + D-Glutamate (R01582, EC 2.6.1.21). Catalysed by D-alanine transaminase: SIDU_17185.
  Benzene-1,2,4-triol <=> 2-Maleylacetate. Benzene-1,2,4-triol + Oxygen <=> 2-Maleylacetate (R03891, EC 1.13.11.37). Catalysed by hydroxyquinol 1,2-dioxygenase: SIDU_09280.
  Benzene-1,2,4-triol <=> 3-Hydroxy-cis,cis-muconate. Benzene-1,2,4-triol + Oxygen <=> 3-Hydroxy-cis,cis-muconate (R04061, EC 1.13.11.37). Catalysed by hydroxyquinol 1,2-dioxygenase: SIDU_09280.
  L-Phenylalanine <=> 2-Phenylacetamide. L-Phenylalanine + Oxygen <=> 2-Phenylacetamide + CO2 (R00698, EC 1.11.1.21). Catalysed by catalase-peroxidase: SIDU_18385.
  L-Phenylalanine <=> L-Tyrosine. Tetrahydrobiopterin + L-Phenylalanine + Oxygen <=> Dihydrobiopterin + L-Tyrosine + H2O (R01795, EC 1.14.16.1). Catalysed by phenylalanine-4-hydroxylase: SIDU_18130.
  Mandelonitrile <=> Prunasin. Prunasin + H2O <=> Mandelonitrile + D-Glucose (R02558, EC 3.2.1.21). Catalysed by beta-glucosidase: SIDU_09785, SIDU_11650, SIDU_11655.
  Prunasin <=> Amygdalin. Prunasin + D-Glucose <=> Amygdalin + H2O (R02985, EC 3.2.1.21). Catalysed by beta-glucosidase: SIDU_09785, SIDU_11650, SIDU_11655.
  Quercetin <=> Isoquercitrin. Isoquercitrin + H2O <=> Quercetin + beta-D-Glucose (R13065, EC 3.2.1.21). Catalysed by beta-glucosidase: SIDU_09785, SIDU_11650, SIDU_11655.
  4-Coumaryl alcohol <=> p-Hydroxyphenyl lignin (R04007, EC 1.11.1.21). Catalysed by catalase-peroxidase: SIDU_18385.
  Coniferyl alcohol <=> Guaiacyl lignin (R02596, EC 1.11.1.21). Catalysed by catalase-peroxidase: SIDU_18385.
  Sinapyl alcohol <=> Syringyl lignin (R03919, EC 1.11.1.21). Catalysed by catalase-peroxidase: SIDU_18385.
  Itaconate <=> Itaconyl-CoA. ATP + Itaconate + CoA <=> ADP + Orthophosphate + Itaconyl-CoA (R02404, EC 6.2.1.5). Catalysed by succinyl-CoA synthetase alpha subunit: SIDU_02845; succinyl-CoA synthetase beta subunit: sucC.
  GTP <=> GMP. GTP + H2O <=> GMP + Diphosphate (R00426, EC 3.6.1.9). Catalysed by nucleoside triphosphate diphosphatase: mazG.
  GTP <=> Guanosine 3'-diphosphate 5'-triphosphate. ATP + GTP <=> AMP + Guanosine 3'-diphosphate 5'-triphosphate (R00429, EC 2.7.6.5). Catalysed by GTP diphosphokinase / guanosine-3',5'-bis(diphosphate) 3'-diphosphatase: SIDU_00225.
  Guanosine 3'-diphosphate 5'-triphosphate <=> Guanosine 3',5'-bis(diphosphate). Guanosine 3'-diphosphate 5'-triphosphate + H2O <=> Guanosine 3',5'-bis(diphosphate) + Orthophosphate (R03409, EC 3.6.1.11, 3.6.1.40). Catalysed by exopolyphosphatase / guanosine-5'-triphosphate,3'-diphosphate pyrophosphatase: SIDU_00360, SIDU_13850.
  Guanosine 3',5'-bis(diphosphate) <=> GDP. Guanosine 3',5'-bis(diphosphate) + H2O <=> GDP + Diphosphate (R00336, EC 3.1.7.2). Catalysed by GTP diphosphokinase / guanosine-3',5'-bis(diphosphate) 3'-diphosphatase: SIDU_00225.
  GDP <=> GTP. GTP + Pyruvate <=> GDP + Phosphoenolpyruvate (R00430, EC 2.7.1.40). Catalysed by pyruvate kinase: SIDU_13635.
  GTP <=> 3',5'-Cyclic GMP. GTP <=> 3',5'-Cyclic GMP + Diphosphate (R00434, EC 4.6.1.1). Catalysed by adenylate cyclase: SIDU_11875.
  Xanthosine 5'-phosphate <=> Xanthosine. Xanthosine 5'-phosphate + H2O <=> Xanthosine + Orthophosphate (R02719, EC 3.1.3.5). Catalysed by 5'/3'-nucleotidase: SIDU_07940.
  dGTP <=> dGMP. dGTP + H2O <=> dGMP + Diphosphate (R01855, EC 3.6.1.-). Catalysed by XTP/dITP diphosphohydrolase: SIDU_08910.
  dGTP <=> Deoxyguanosine. dGTP + H2O <=> Deoxyguanosine + Triphosphate (R01856, EC 3.1.5.1). Catalysed by dGTPase: SIDU_00930.
  Deoxyguanosine <=> dGMP. dGMP + H2O <=> Deoxyguanosine + Orthophosphate (R01968, EC 3.1.3.5). Catalysed by 5'/3'-nucleotidase: SIDU_07940.
  Dihydrofolate <=> Folate. Dihydrofolate + NAD+ <=> Folate + NADH + H+ (R02235, EC 1.5.1.3). Catalysed by dihydrofolate reductase: SIDU_03925.
  Folate <=> Tetrahydrofolate. Tetrahydrofolate + 2 NAD+ <=> Folate + 2 NADH + 2 H+ (R00937, EC 1.5.1.3). Catalysed by dihydrofolate reductase: SIDU_03925.
  Tetrahydrofolate <=> 10-Formyltetrahydrofolate. 10-Formyltetrahydrofolate + H2O <=> Formate + Tetrahydrofolate (R00944, EC 3.5.1.10). Catalysed by formyltetrahydrofolate deformylase: SIDU_07570.
  Folinic acid <=> 5,10-Methenyltetrahydrofolate. ATP + Folinic acid + H+ <=> ADP + Orthophosphate + 5,10-Methenyltetrahydrofolate (R02301, EC 6.3.3.2). Catalysed by 5-formyltetrahydrofolate cyclo-ligase: SIDU_07755.
  Tetrahydrofolate <=> 10-Formyltetrahydrofolate. L-Methionyl-tRNA + 10-Formyltetrahydrofolate <=> Tetrahydrofolate + N-Formylmethionyl-tRNA (R03940, EC 2.1.2.9). Catalysed by methionyl-tRNA formyltransferase: SIDU_02735, SIDU_15960.
  Tetrahydrofolate <=> 5,10-Methenyltetrahydrofolate. 5'-Phosphoribosylglycinamide + 5,10-Methenyltetrahydrofolate + H2O <=> 5'-Phosphoribosyl-N-formylglycinamide + Tetrahydrofolate (R04326, EC 2.1.2.2). Catalysed by phosphoribosylglycinamide formyltransferase 1: SIDU_00335.
  Folate <=> Tetrahydrofolate. Tetrahydrofolate + 2 NADP+ <=> Folate + 2 NADPH + 2 H+ (R00940, EC 1.5.1.3). Catalysed by dihydrofolate reductase: SIDU_03925.
  Dihydrofolate <=> Folate. Dihydrofolate + NADP+ <=> Folate + NADPH + H+ (R02236, EC 1.5.1.3). Catalysed by dihydrofolate reductase: SIDU_03925.
  Thiosulfate <=> Sulfite. Thiosulfate + Cyanide ion <=> Sulfite + Thiocyanate (R01931, EC 2.8.1.1). Catalysed by thiosulfate/3-mercaptopyruvate sulfurtransferase: sseA.
  Sulfite <=> Sulfate. Sulfite + H2O + 2 Ferricytochrome c <=> Sulfate + 2 Ferrocytochrome c + 2 H+ (R00528, EC 1.8.2.1). Catalysed by sulfite dehydrogenase (cytochrome) subunit A: SIDU_18040.
  AMP <=> Adenine. AMP + H2O <=> Adenine + D-Ribose 5-phosphate (R00182, EC 3.2.2.4). Catalysed by AMP nucleosidase: SIDU_06195.
  Adenosine <=> Adenine. Adenosine + Orthophosphate <=> Adenine + alpha-D-Ribose 1-phosphate (R01561, EC 2.4.2.1). Catalysed by purine-nucleoside/S-methyl-5'-thioadenosine phosphorylase / adenosine deaminase: SIDU_15400.
  AMP <=> Adenine. AMP + Diphosphate <=> Adenine + 5-Phospho-alpha-D-ribose 1-diphosphate (R00190, EC 2.4.2.7). Catalysed by adenine phosphoribosyltransferase: SIDU_12445.
  ATP <=> AMP. ATP + H2O <=> AMP + Diphosphate (R00087, EC 3.6.1.9). Catalysed by nucleoside triphosphate diphosphatase: mazG.
  ATP <=> 3',5'-Cyclic AMP. ATP <=> 3',5'-Cyclic AMP + Diphosphate (R00089, EC 4.6.1.1). Catalysed by adenylate cyclase: SIDU_11875.
  3',5'-Cyclic AMP <=> AMP. 3',5'-Cyclic AMP + H2O <=> AMP (R00191, EC 3.1.4.53). Catalysed by 3',5'-cyclic-AMP phosphodiesterase: SIDU_11955.
  dATP <=> dADP. dATP + Pyruvate <=> dADP + Phosphoenolpyruvate (R01138, EC 2.7.1.40). Catalysed by pyruvate kinase: SIDU_13635.
  dADP <=> dAMP. ATP + dAMP <=> ADP + dADP (R01547, EC 2.7.4.3). Catalysed by adenylate kinase: SIDU_10530.
  dAMP <=> Deoxyadenosine. dAMP + H2O <=> Deoxyadenosine + Orthophosphate (R02088, EC 3.1.3.5). Catalysed by 5'/3'-nucleotidase: SIDU_07940.
  Methanethiol <=> Dimethyl sulfide. S-Adenosyl-L-methionine + Methanethiol <=> S-Adenosyl-L-homocysteine + Dimethyl sulfide (R11546, EC 2.1.1.334). Catalysed by methanethiol S-methyltransferase: SIDU_12140.
  L-Methionine <=> Methanethiol. L-Methionine + H2O <=> Methanethiol + Ammonia + 2-Oxobutanoate (R00654, EC 4.4.1.11). Catalysed by methionine-gamma-lyase: SIDU_15670.
  L-Methionine <=> L-Methionine S-oxide. L-Methionine + Thioredoxin disulfide + H2O <=> L-Methionine S-oxide + Thioredoxin (R02025, EC 1.8.4.14). Catalysed by L-methionine (R)-S-oxide reductase: SIDU_06985.
  Cob(I)yrinate a,c diamide <=> Adenosyl cobyrinate a,c diamide. Cob(I)yrinate a,c diamide + ATP <=> Adenosyl cobyrinate a,c diamide + Triphosphate (R05220, EC 2.5.1.17). Catalysed by cob(I)alamin adenosyltransferase: SIDU_09855; cob(I)alamin adenosyltransferase: SIDU_11845.
  1-(5'-Phosphoribosyl)-5-amino-4-imidazolecarboxamide <=> 5-Amino-4-imidazolecarboxyamide. 1-(5'-Phosphoribosyl)-5-amino-4-imidazolecarboxamide + Diphosphate <=> 5-Amino-4-imidazolecarboxyamide + 5-Phospho-alpha-D-ribose 1-diphosphate (R04378, EC 2.4.2.7). Catalysed by adenine phosphoribosyltransferase: SIDU_12445.
  Dimethylallyl diphosphate <=> tRNA containing 6-isopentenyladenosine. Dimethylallyl diphosphate + tRNA adenine <=> Diphosphate + tRNA containing 6-isopentenyladenosine (R01122, EC 2.5.1.75). Catalysed by tRNA dimethylallyltransferase: SIDU_07265.
  3-Methyl-2-oxobutanoic acid <=> [Dihydrolipoyllysine-residue (2-methylpropanoyl)transferase] S-(2-methylpropanoyl)dihydrolipoyllysine. 3-Methyl-2-oxobutanoic acid + Enzyme N6-(lipoyl)lysine <=> [Dihydrolipoyllysine-residue (2-methylpropanoyl)transferase] S-(2-methylpropanoyl)dihydrolipoyllysine + CO2 (R01701, EC 1.2.4.4). Catalysed by 2-oxoisovalerate dehydrogenase E1 component subunit alpha: SIDU_07795; 2-oxoisovalerate dehydrogenase E1 component subunit beta: SIDU_07790.
  2-Oxobutanoate <=> 2-(alpha-Hydroxypropyl)thiamine diphosphate. 2-Oxobutanoate + Thiamin diphosphate <=> 2-(alpha-Hydroxypropyl)thiamine diphosphate + CO2 (R10996, EC 1.2.4.4). Catalysed by 2-oxoisovalerate dehydrogenase E1 component subunit alpha: SIDU_07795; 2-oxoisovalerate dehydrogenase E1 component subunit beta: SIDU_07790.
  2-(alpha-Hydroxypropyl)thiamine diphosphate <=> Enzyme N6-(S-propyldihydrolipoyl)lysine. 2-(alpha-Hydroxypropyl)thiamine diphosphate + Enzyme N6-(lipoyl)lysine <=> Enzyme N6-(S-propyldihydrolipoyl)lysine + Thiamin diphosphate (R10997, EC 1.2.4.4). Catalysed by 2-oxoisovalerate dehydrogenase E1 component subunit alpha: SIDU_07795; 2-oxoisovalerate dehydrogenase E1 component subunit beta: SIDU_07790.
  (S)-3-Methyl-2-oxopentanoic acid <=> [Dihydrolipoyllysine-residue (2-methylpropanoyl)transferase] S-(2-methylbutanoyl)dihydrolipoyllysine. (S)-3-Methyl-2-oxopentanoic acid + Enzyme N6-(lipoyl)lysine <=> [Dihydrolipoyllysine-residue (2-methylpropanoyl)transferase] S-(2-methylbutanoyl)dihydrolipoyllysine + CO2 (R04225, EC 1.2.4.4). Catalysed by 2-oxoisovalerate dehydrogenase E1 component subunit alpha: SIDU_07795; 2-oxoisovalerate dehydrogenase E1 component subunit beta: SIDU_07790.
  (S)-2-Methylbutanoyl-CoA <=> [Dihydrolipoyllysine-residue (2-methylpropanoyl)transferase] S-(2-methylbutanoyl)dihydrolipoyllysine. (S)-2-Methylbutanoyl-CoA + Enzyme N6-(dihydrolipoyl)lysine <=> CoA + [Dihydrolipoyllysine-residue (2-methylpropanoyl)transferase] S-(2-methylbutanoyl)dihydrolipoyllysine (R03174, EC 2.3.1.168). Catalysed by 2-oxoisovalerate dehydrogenase E2 component (dihydrolipoyl transacylase): SIDU_07785.
  D-Fructose <=> D-Fructose 6-phosphate. ATP + D-Fructose <=> ADP + D-Fructose 6-phosphate (R00760, EC 2.7.1.4). Catalysed by fructokinase: SIDU_12425.
  D-Fructose 1-phosphate <=> Glycerone phosphate. D-Fructose 1-phosphate <=> Glycerone phosphate + D-Glyceraldehyde (R02568, EC 4.1.2.13). Catalysed by fructose-bisphosphate aldolase, class I: SIDU_07725.
